Retinol metabolism in an organism or community that the file does not name
Subsystem of gel_reference_model (margu2/iGEL604-GEM), a genome-scale metabolic model of an organism or community that the file does not name. It holds 3 reactions and 1 gene.

1. retinol:NAD+ oxidoreductase (R02124), EC 1.1.1.1, 1.1.1.105
   NAD+ + Retinol <-> NADH + H+ + Retinal  (system)
   Genes: IB49_13935
   Note: Included by getKEGGModelForOrganism (without HMMs)

2. rxn03415 (R05041)
   Bathorhodopsin -> Lumirhodopsin  (system)
   Note: Included by getKEGGModelForOrganism (without HMMs). Spontaneous reaction

3. rxn04144 (R06194)
   Lumirhodopsin -> Metarhodopsin  (system)
   Note: Included by getKEGGModelForOrganism (without HMMs). Spontaneous reaction